# Cardiolipin Biosynthesis CL(20:2(11Z,14Z)/22:5(4Z,7Z,10Z,13Z,16Z)/18:2(9Z,12Z)/20:2(11Z,14Z)) (SMP0340034)

Organism: Mus musculus
Category: Metabolite Pathway / Metabolic

## Summary
Cardiolipin (CL) is an important component of the inner mitochondrial membrane where it constitutes about 20% of the total lipid composition. It is essential for the optimal function of numerous enzymes that are involved in mitochondrial energy metabolism (Wikipedia). Cardiolipin biosynthesis occurs mainly in the mitochondria, but there also exists an alternative synthesis route for CDP-diacylglycerol that takes place in the endoplasmic reticulum. This second route may supplement this pathway. All membrane-localized enzymes are coloured dark green in the image. First, dihydroxyacetone phosphate (or glycerone phosphate) from glycolysis is used by the cytosolic enzyme glycerol-3-phosphate dehydrogenase [NAD(+)] to synthesize sn-glycerol 3-phosphate. Second, the mitochondrial outer membrane enzyme glycerol-3-phosphate acyltransferase esterifies an acyl-group to the sn-1 position of sn-glycerol 3-phosphate to form 1-acyl-sn-glycerol 3-phosphate (lysophosphatidic acid or LPA). Third, the enzyme 1-acyl-sn-glycerol-3-phosphate acyltransferase converts LPA into phosphatidic acid (PA or 1,2-diacyl-sn-glycerol 3-phosphate) by esterifying an acyl-group to the sn-2 position of the glycerol backbone. PA is then transferred to the inner mitochondrial membrane to continue cardiolipin synthesis. Fourth, magnesium-dependent phosphatidate cytidylyltransferase catalyzes the conversion of PA into CDP-diacylglycerol. Fifth, CDP-diacylglycerol--glycerol-3-phosphate 3-phosphatidyltransferase synthesizes phosphatidylglycerophosphate (PGP). Sixth, phosphatidylglycerophosphatase and protein-tyrosine phosphatase dephosphorylates PGP to form phosphatidylglycerol (PG). Last, cardiolipin synthase catalyzes the synthesis of cardiolipin by transferring a phosphatidyl group from a second CDP-diacylglycerol to PG. It requires a divalent metal cation cofactor.

## References
PMID 3027100, PMID 3755721, PMID 3015943, PMID 1721057, PMID 16682971, PMID 16141072